Cardiolipin Biosynthesis CL(18:0/18:1(9Z)/18:1(11Z)/22:6(4Z,7Z,10Z,13Z,16Z,19Z)) (SMP0078369, PW079385)

Organism: Bos taurus
Category: Metabolic

Summary
Cardiolipin (CL) is an important component of the inner mitochondrial membrane where it constitutes about 20% of the total lipid composition. It is essential for the optimal function of numerous enzymes that are involved in mitochondrial energy metabolism. (Wikipedia) Cardiolipin biosynthesis occurs mainly in the mitochondria, but there also exists an alternative synthesis route for CDP-diacylglycerol that takes place in the endoplasmic reticulum. This second route may supplement this pathway. All membrane-localized enzymes are coloured dark green in the image. First, dihydroxyacetone phosphate (or glycerone phosphate) from glycolysis is used by the cytosolic enzyme glycerol-3-phosphate dehydrogenase [NAD(+)] to synthesize sn-glycerol 3-phosphate. Second, the mitochondrial outer membrane enzyme glycerol-3-phosphate acyltransferase esterifies an acyl-group to the sn-1 position of sn-glycerol 3-phosphate to form 1-acyl-sn-glycerol 3-phosphate (lysophosphatidic acid or LPA). Third, the enzyme 1-acyl-sn-glycerol-3-phosphate acyltransferase converts LPA into phosphatidic acid (PA or 1,2-diacyl-sn-glycerol 3-phosphate) by esterifying an acyl-group to the sn-2 position of the glycerol backbone. PA is then transferred to the inner mitochondrial membrane to continue cardiolipin synthesis. Fourth, magnesium-dependent phosphatidate cytidylyltransferase catalyzes the conversion of PA into CDP-diacylglycerol. Fifth, CDP-diacylglycerol--glycerol-3-phosphate 3-phosphatidyltransferase synthesizes phosphatidylglycerophosphate (PGP). Sixth, phosphatidylglycerophosphatase and protein-tyrosine phosphatase dephosphorylates PGP to form phosphatidylglycerol (PG). Last, cardiolipin synthase catalyzes the synthesis of cardiolipin by transferring a phosphatidyl group from a second CDP-diacylglycerol to PG. It requires a divalent metal cation cofactor.

Reactions
1. NADH + Dihydroxyacetone phosphate + Hydrogen Ion => NAD + Glycerol 3-phosphate; catalyst: Glycerol-3-phosphate dehydrogenase [NAD(+)], cytoplasmic (GPD1)
2. Stearoyl-CoA + Glycerol 3-phosphate => Coenzyme A + LPA(18:0/0:0); catalyst: Dihydroxyacetone phosphate acyltransferase (GNPAT)
3. LPA(18:0/0:0) + Oleoyl-CoA => Coenzyme A + PA(18:0/18:1(9Z)); catalyst: 1-acyl-sn-glycerol-3-phosphate acyltransferase delta (AGPAT4)
4. Transport: PA(18:0/18:1(9Z)) [Mitochondrial Outer Membrane] => PA(18:0/18:1(9Z)) [Mitochondrial Inner Membrane]
5. Cytidine triphosphate + PA(18:0/18:1(9Z)) => CDP-DG(18:0/18:1(9Z)) + Pyrophosphate; catalyst: Phosphatidate cytidylyltransferase 2 (CDS2); EC 2.7.7.41
6. CDP-DG(18:0/18:1(9Z)) + Glycerol 3-phosphate => Cytidine monophosphate + PGP(18:0/18:1(9Z)); catalyst: CDP-diacylglycerol--glycerol-3-phosphate 3-phosphatidyltransferase, mitochondrial (PGS1); EC 2.7.8.5
7. Water + PGP(18:0/18:1(9Z)) => PG(18:0/18:1(9Z)) + Phosphate; catalyst: Protein tyrosine phosphatase, mitochondrial 1 (PTPMT1)
8. PG(18:0/18:1(9Z)) + CDP-DG(18:1(11Z)/22:6(4Z,7Z,10Z,13Z,16Z,19Z)) => Cytidine monophosphate + CL(18:0/18:1(9Z)/18:1(11Z)/22:6(4Z,7Z,10Z,13Z,16Z,19Z)); catalyst: CRLS1 protein (CRLS1)

Linked pathways
Glycolysis via Dihydroxyacetone phosphate

Proteins
Glycerol-3-phosphate dehydrogenase [NAD(+)], cytoplasmic (GPD1, Q5EA88); Phosphatidate cytidylyltransferase 2 (CDS2, A0JNC1); Dihydroxyacetone phosphate acyltransferase (GNPAT, A4IF87); CDP-diacylglycerol--glycerol-3-phosphate 3-phosphatidyltransferase, mitochondrial (PGS1, Q2KJ28); CRLS1 protein (CRLS1, A5PJS7); Protein tyrosine phosphatase, mitochondrial 1 (PTPMT1, Q2NKZ7); 1-acyl-sn-glycerol-3-phosphate acyltransferase delta (AGPAT4, Q5E9R2)

Metabolites
CDP-DG(18:0/18:1(9Z)); CDP-DG(18:1(11Z)/22:6(4Z,7Z,10Z,13Z,16Z,19Z)); CL(18:0/18:1(9Z)/18:1(11Z)/22:6(4Z,7Z,10Z,13Z,16Z,19Z)); Coenzyme A; Cytidine monophosphate; Cytidine triphosphate; Dihydroxyacetone phosphate; Glycerol 3-phosphate; Hydrogen Ion; LPA(18:0/0:0); NAD; NADH; Oleoyl-CoA; PA(18:0/18:1(9Z)); PG(18:0/18:1(9Z)); PGP(18:0/18:1(9Z)); Phosphate; Pyrophosphate; Stearoyl-CoA; Water